# Biosynthesis of secondary metabolites - Vreelandella aquamarina SCSIO 43005 (part 1 of 2)
KEGG pathway hmd01110
Organism: Vreelandella aquamarina SCSIO 43005 (Prokaryotes > Bacteria > other Gammaproteobacteria > Vreelandella)
Genes are placed on KEGG's reference pathway by orthology. The organism may not use every step.
Class: Pathway map

## Valine/isoleucine biosynthesis, pyruvate => valine / 2-oxobutanoate => isoleucine (module M00019, complete in this genome)
1. Pyruvate <=> (S)-2-Acetolactate. (S)-2-Acetolactate + CO2 <=> 2 Pyruvate (R00226, EC 2.2.1.6). Catalysed by acetolactate synthase I/II/III large subunit: CTT34_15570, CTT34_15825; acetolactate synthase I/III small subunit: CTT34_15565.
2. (S)-2-Acetolactate <=> 3-Hydroxy-3-methyl-2-oxobutanoic acid (R05071, EC 1.1.1.86). Catalysed by ketol-acid reductoisomerase: CTT34_15555.
3. 3-Hydroxy-3-methyl-2-oxobutanoic acid <=> (R)-2,3-Dihydroxy-3-methylbutanoate. (R)-2,3-Dihydroxy-3-methylbutanoate + NADP+ <=> 3-Hydroxy-3-methyl-2-oxobutanoic acid + NADPH + H+ (R04440, EC 1.1.1.86). Catalysed by ketol-acid reductoisomerase: CTT34_15555.
  Alternative to steps 2-3: (S)-2-Acetolactate => (R)-2,3-Dihydroxy-3-methylbutanoate. (R)-2,3-Dihydroxy-3-methylbutanoate + NADP+ <=> (S)-2-Acetolactate + NADPH + H+ (R04439, EC 1.1.1.86). Catalysed by ketol-acid reductoisomerase: CTT34_15555.
4. (R)-2,3-Dihydroxy-3-methylbutanoate <=> 3-Methyl-2-oxobutanoic acid. (R)-2,3-Dihydroxy-3-methylbutanoate <=> 3-Methyl-2-oxobutanoic acid + H2O (R04441, EC 4.2.1.9). Catalysed by dihydroxy-acid dehydratase: CTT34_12395, ilvD (CTT34_12970).
5. 3-Methyl-2-oxobutanoic acid <=> L-Valine. L-Valine + 2-Oxoglutarate <=> 3-Methyl-2-oxobutanoic acid + L-Glutamate (R01214, EC 2.6.1.42). Catalysed by branched-chain amino acid aminotransferase: CTT34_03055.
6. New starting compound: 2-Oxobutanoate <=> (S)-2-Aceto-2-hydroxybutanoate. Pyruvate + 2-Oxobutanoate <=> (S)-2-Aceto-2-hydroxybutanoate + CO2 (R08648, EC 2.2.1.6). Catalysed by acetolactate synthase I/II/III large subunit: CTT34_15570, CTT34_15825; acetolactate synthase I/III small subunit: CTT34_15565.
7. (S)-2-Aceto-2-hydroxybutanoate <=> (R)-3-Hydroxy-3-methyl-2-oxopentanoate (R05069, EC 1.1.1.86). Catalysed by ketol-acid reductoisomerase: CTT34_15555.
8. (R)-3-Hydroxy-3-methyl-2-oxopentanoate <=> (R)-2,3-Dihydroxy-3-methylpentanoate. (R)-2,3-Dihydroxy-3-methylpentanoate + NADP+ <=> (R)-3-Hydroxy-3-methyl-2-oxopentanoate + NADPH + H+ (R05068, EC 1.1.1.86). Catalysed by ketol-acid reductoisomerase: CTT34_15555.
9. (R)-2,3-Dihydroxy-3-methylpentanoate <=> (S)-3-Methyl-2-oxopentanoic acid. (R)-2,3-Dihydroxy-3-methylpentanoate <=> (S)-3-Methyl-2-oxopentanoic acid + H2O (R05070, EC 4.2.1.9). Catalysed by dihydroxy-acid dehydratase: CTT34_12395, ilvD.
10. (S)-3-Methyl-2-oxopentanoic acid <=> L-Isoleucine. L-Isoleucine + 2-Oxoglutarate <=> (S)-3-Methyl-2-oxopentanoic acid + L-Glutamate (R02199, EC 2.6.1.42). Catalysed by branched-chain amino acid aminotransferase: CTT34_03055.

## Heme biosynthesis, plants and bacteria, glutamate => heme (module M00121, complete in this genome)
1. L-Glutamate <=> L-Glutamyl-tRNA(Glu). tRNA(Glu) + L-Glutamate + ATP <=> L-Glutamyl-tRNA(Glu) + Diphosphate + AMP (R05578, EC 6.1.1.17). Catalysed by glutamyl-tRNA synthetase: CTT34_05415.
2. L-Glutamyl-tRNA(Glu) <=> (S)-4-Amino-5-oxopentanoate. L-Glutamyl-tRNA(Glu) + NADPH + H+ <=> (S)-4-Amino-5-oxopentanoate + tRNA(Glu) + NADP+ (R04109, EC 1.2.1.70). Catalysed by glutamyl-tRNA reductase: CTT34_06210.
3. (S)-4-Amino-5-oxopentanoate <=> 5-Aminolevulinate. 5-Aminolevulinate <=> (S)-4-Amino-5-oxopentanoate (R02272, EC 5.4.3.8). Catalysed by glutamate-1-semialdehyde 2,1-aminomutase: hemL (CTT34_18155).
4. 5-Aminolevulinate <=> Porphobilinogen. 2 5-Aminolevulinate <=> Porphobilinogen + 2 H2O (R00036, EC 4.2.1.24). Catalysed by porphobilinogen synthase: CTT34_15140.
5. Porphobilinogen <=> Hydroxymethylbilane. 4 Porphobilinogen + H2O <=> Hydroxymethylbilane + 4 Ammonia (R00084, EC 2.5.1.61). Catalysed by hydroxymethylbilane synthase: CTT34_17500.
6. Hydroxymethylbilane <=> Uroporphyrinogen III. Hydroxymethylbilane <=> Uroporphyrinogen III + H2O (R03165, EC 4.2.1.75). Catalysed by uroporphyrinogen-III synthase: CTT34_17505.
7. Uroporphyrinogen III <=> Coproporphyrinogen III. Uroporphyrinogen III <=> Coproporphyrinogen III + 4 CO2 (R03197, EC 4.1.1.37). Catalysed by uroporphyrinogen decarboxylase: CTT34_17155.
8. Coproporphyrinogen III <=> Protoporphyrinogen IX. Coproporphyrinogen III + Oxygen <=> Protoporphyrinogen IX + 2 CO2 + 2 H2O (R03220, EC 1.3.3.3). Catalysed by coproporphyrinogen III oxidase: CTT34_03365. Alternatively: Coproporphyrinogen III + 2 S-Adenosyl-L-methionine <=> Protoporphyrinogen IX + 2 CO2 + 2 L-Methionine + 2 5'-Deoxyadenosine (R06895, EC 1.3.98.3). Catalysed by oxygen-independent coproporphyrinogen III oxidase: hemN (CTT34_14830).
9. Protoporphyrinogen IX => Protoporphyrin. Protoporphyrinogen IX + 3 Acceptor <=> Protoporphyrin + 3 Reduced acceptor (R12605, EC 1.3.99.-). Catalysed by protoporphyrinogen IX oxidase: CTT34_07035, CTT34_18145.
10. Protoporphyrin <=> Heme. Protoporphyrin + Fe2+ <=> Heme + 2 H+ (R00310, EC 4.98.1.1). Catalysed by protoporphyrin/coproporphyrin ferrochelatase: CTT34_12710.

## Riboflavin biosynthesis, plants and bacteria, GTP => riboflavin/FMN/FAD (module M00125, complete in this genome)
1. GTP <=> 2,5-Diamino-6-(5-phospho-D-ribosylamino)pyrimidin-4(3H)-one. GTP + 4 H2O <=> Formate + 2,5-Diamino-6-(5-phospho-D-ribosylamino)pyrimidin-4(3H)-one + 2 Orthophosphate (R00425, EC 3.5.4.25). Catalysed by GTP cyclohydrolase II: CTT34_04810, ribA (CTT34_17150); 3,4-dihydroxy 2-butanone 4-phosphate synthase / GTP cyclohydrolase II: ribB (CTT34_12440).
2. 2,5-Diamino-6-(5-phospho-D-ribosylamino)pyrimidin-4(3H)-one <=> 5-Amino-6-(5'-phosphoribosylamino)uracil. 2,5-Diamino-6-(5-phospho-D-ribosylamino)pyrimidin-4(3H)-one + H2O <=> 5-Amino-6-(5'-phosphoribosylamino)uracil + Ammonia (R03459, EC 3.5.4.26). Catalysed by diaminohydroxyphosphoribosylaminopyrimidine deaminase / 5-amino-6-(5-phosphoribosylamino)uracil reductase: CTT34_04805, ribD (CTT34_12445).
3. 5-Amino-6-(5'-phosphoribosylamino)uracil <=> 5-Amino-6-(5'-phospho-D-ribitylamino)uracil. 5-Amino-6-(5'-phospho-D-ribitylamino)uracil + NADP+ <=> 5-Amino-6-(5'-phosphoribosylamino)uracil + NADPH + H+ (R03458, EC 1.1.1.193). Catalysed by diaminohydroxyphosphoribosylaminopyrimidine deaminase / 5-amino-6-(5-phosphoribosylamino)uracil reductase: CTT34_04805, ribD.
4. 5-Amino-6-(5'-phospho-D-ribitylamino)uracil <=> 5-Amino-6-(1-D-ribitylamino)uracil. 5-Amino-6-(5'-phospho-D-ribitylamino)uracil + H2O <=> 5-Amino-6-(1-D-ribitylamino)uracil + Orthophosphate (R07280, EC 3.1.3.104). Catalysed by FMN hydrolase / 5-amino-6-(5-phospho-D-ribitylamino)uracil phosphatase: CTT34_17460.
5. New starting compound: D-Ribulose 5-phosphate <=> L-3,4-Dihydroxybutan-2-one 4-phosphate. D-Ribulose 5-phosphate <=> L-3,4-Dihydroxybutan-2-one 4-phosphate + Formate (R07281, EC 4.1.99.12). Catalysed by 3,4-dihydroxy 2-butanone 4-phosphate synthase / GTP cyclohydrolase II: ribB.
6. 5-Amino-6-(1-D-ribitylamino)uracil + L-3,4-Dihydroxybutan-2-one 4-phosphate <=> 6,7-Dimethyl-8-(D-ribityl)lumazine. 5-Amino-6-(1-D-ribitylamino)uracil + L-3,4-Dihydroxybutan-2-one 4-phosphate <=> 6,7-Dimethyl-8-(D-ribityl)lumazine + 2 H2O + Orthophosphate (R04457, EC 2.5.1.78). Catalysed by 6,7-dimethyl-8-ribityllumazine synthase: CTT34_12435.
7. 6,7-Dimethyl-8-(D-ribityl)lumazine <=> Riboflavin. 2 6,7-Dimethyl-8-(D-ribityl)lumazine <=> Riboflavin + 5-Amino-6-(1-D-ribitylamino)uracil (R00066, EC 2.5.1.9). Catalysed by riboflavin synthase: CTT34_08115.
8. Riboflavin <=> FMN. ATP + Riboflavin <=> ADP + FMN (R00549, EC 2.7.1.26). Catalysed by riboflavin kinase / FMN adenylyltransferase: CTT34_15690.
9. FMN <=> FAD. ATP + FMN <=> Diphosphate + FAD (R00161, EC 2.7.7.2). Catalysed by riboflavin kinase / FMN adenylyltransferase: CTT34_15690.

## Histidine biosynthesis, PRPP => histidine (module M00026, complete in this genome)
1. 5-Phospho-alpha-D-ribose 1-diphosphate <=> 1-(5-Phospho-D-ribosyl)-ATP. 1-(5-Phospho-D-ribosyl)-ATP + Diphosphate <=> ATP + 5-Phospho-alpha-D-ribose 1-diphosphate (R01071, EC 2.4.2.17). Catalysed by ATP phosphoribosyltransferase: CTT34_11505; ATP phosphoribosyltransferase regulatory subunit: CTT34_11720.
2. 1-(5-Phospho-D-ribosyl)-ATP <=> Phosphoribosyl-AMP. 1-(5-Phospho-D-ribosyl)-ATP + H2O <=> Phosphoribosyl-AMP + Diphosphate (R04035, EC 3.6.1.31). Catalysed by phosphoribosyl-ATP pyrophosphohydrolase: CTT34_15115.
3. Phosphoribosyl-AMP <=> 5-(5-Phospho-D-ribosylaminoformimino)-1-(5-phosphoribosyl)-imidazole-4-carboxamide. Phosphoribosyl-AMP + H2O <=> 5-(5-Phospho-D-ribosylaminoformimino)-1-(5-phosphoribosyl)-imidazole-4-carboxamide (R04037, EC 3.5.4.19). Catalysed by phosphoribosyl-AMP cyclohydrolase: CTT34_09340.
4. 5-(5-Phospho-D-ribosylaminoformimino)-1-(5-phosphoribosyl)-imidazole-4-carboxamide <=> N-(5'-Phospho-D-1'-ribulosylformimino)-5-amino-1-(5''-phospho-D-ribosyl)-4-imidazolecarboxamide (R04640, EC 5.3.1.16). Catalysed by phosphoribosylformimino-5-aminoimidazole carboxamide ribotide isomerase: hisA (CTT34_15490).
5. N-(5'-Phospho-D-1'-ribulosylformimino)-5-amino-1-(5''-phospho-D-ribosyl)-4-imidazolecarboxamide <=> D-erythro-1-(Imidazol-4-yl)glycerol 3-phosphate. N-(5'-Phospho-D-1'-ribulosylformimino)-5-amino-1-(5''-phospho-D-ribosyl)-4-imidazolecarboxamide + L-Glutamine <=> D-erythro-1-(Imidazol-4-yl)glycerol 3-phosphate + 1-(5'-Phosphoribosyl)-5-amino-4-imidazolecarboxamide + L-Glutamate (R04558, EC 4.3.2.10). Catalysed by imidazole glycerol-phosphate synthase subunit HisF: CTT34_15495; imidazole glycerol-phosphate synthase subunit HisH: CTT34_15485.
6. D-erythro-1-(Imidazol-4-yl)glycerol 3-phosphate <=> 3-(Imidazol-4-yl)-2-oxopropyl phosphate. D-erythro-1-(Imidazol-4-yl)glycerol 3-phosphate <=> 3-(Imidazol-4-yl)-2-oxopropyl phosphate + H2O (R03457, EC 4.2.1.19). Catalysed by imidazoleglycerol-phosphate dehydratase: CTT34_15480.
7. 3-(Imidazol-4-yl)-2-oxopropyl phosphate <=> L-Histidinol phosphate. L-Histidinol phosphate + 2-Oxoglutarate <=> 3-(Imidazol-4-yl)-2-oxopropyl phosphate + L-Glutamate (R03243, EC 2.6.1.9). Catalysed by histidinol-phosphate aminotransferase: CTT34_03510, CTT34_15530.
8. L-Histidinol phosphate <=> L-Histidinol. Reaction R03013. No gene is listed for this step.
9. L-Histidinol <=> L-Histidinal. L-Histidinol + NAD+ <=> L-Histidinal + NADH + H+ (R03012, EC 1.1.1.23). Catalysed by histidinol dehydrogenase: hisD (CTT34_11500).
10. L-Histidinal <=> L-Histidine. L-Histidinal + H2O + NAD+ <=> L-Histidine + NADH + H+ (R01163, EC 1.1.1.23). Catalysed by histidinol dehydrogenase: hisD.

## Ubiquinone biosynthesis, prokaryotes, chorismate (+ polyprenyl-PP) => ubiquinol (module M00117, complete in this genome)
1. Chorismate <=> 4-Hydroxybenzoate. 4-Hydroxybenzoate + Pyruvate <=> Chorismate (R01302, EC 4.1.3.40). Catalysed by chorismate lyase: CTT34_17810.
2. 4-Hydroxybenzoate + all-trans-Polyprenyl diphosphate <=> 4-Hydroxy-3-polyprenylbenzoate. all-trans-Polyprenyl diphosphate + 4-Hydroxybenzoate <=> 4-Hydroxy-3-polyprenylbenzoate + Diphosphate (R05000, EC 2.5.1.39). Catalysed by 4-hydroxybenzoate polyprenyltransferase: ubiA (CTT34_17805).
3. 4-Hydroxy-3-polyprenylbenzoate <=> 2-Polyprenylphenol. 2-Polyprenylphenol + CO2 <=> 4-Hydroxy-3-polyprenylbenzoate (R04985, EC 4.1.1.98). Catalysed by 4-hydroxy-3-polyprenylbenzoate decarboxylase: CTT34_02895; flavin prenyltransferase: CTT34_07655.
4. 2-Polyprenylphenol <=> 2-Polyprenyl-6-hydroxyphenol. 2-Polyprenylphenol + NADPH + H+ + Oxygen <=> 2-Polyprenyl-6-hydroxyphenol + NADP+ + H2O (R08768, EC 1.14.13.240). Catalysed by 2-polyprenylphenol 6-hydroxylase: CTT34_00130.
5. 2-Polyprenyl-6-hydroxyphenol <=> 2-Polyprenyl-6-methoxyphenol. 2-Polyprenyl-6-hydroxyphenol + S-Adenosyl-L-methionine <=> 2-Polyprenyl-6-methoxyphenol + S-Adenosyl-L-homocysteine (R08769, EC 2.1.1.222). Catalysed by 2-polyprenyl-6-hydroxyphenyl methylase / 3-demethylubiquinone-9 3-methyltransferase: CTT34_09425.
6. 2-Polyprenyl-6-methoxyphenol <=> 2-Methoxy-6-all-trans-polyprenyl-1,4-benzoquinol. 2-Polyprenyl-6-methoxyphenol + Oxygen <=> 2-Methoxy-6-all-trans-polyprenyl-1,4-benzoquinol + H2O (R12658, EC 1.14.13.-). Catalysed by 2-octaprenyl-6-methoxyphenol hydroxylase: CTT34_00125.
7. 2-Methoxy-6-all-trans-polyprenyl-1,4-benzoquinol <=> 5-Methoxy-2-methyl-3-(all-trans-polyprenyl)benzene-1,4-diol. S-Adenosyl-L-methionine + 2-Methoxy-6-all-trans-polyprenyl-1,4-benzoquinol <=> S-Adenosyl-L-homocysteine + 5-Methoxy-2-methyl-3-(all-trans-polyprenyl)benzene-1,4-diol (R09737, EC 2.1.1.201). Catalysed by demethylmenaquinone methyltransferase / 2-methoxy-6-polyprenyl-1,4-benzoquinol methylase: CTT34_15100.
8. 5-Methoxy-2-methyl-3-(all-trans-polyprenyl)benzene-1,4-diol <=> 3-Demethylubiquinol. 5-Methoxy-2-methyl-3-(all-trans-polyprenyl)benzene-1,4-diol + Reduced acceptor + Oxygen <=> 3-Demethylubiquinol + Acceptor + H2O (R12067, EC 1.14.99.60). Catalysed by 3-demethoxyubiquinol 3-hydroxylase: CTT34_03570.
9. 3-Demethylubiquinol <=> Ubiquinol. S-Adenosyl-L-methionine + 3-Demethylubiquinol <=> S-Adenosyl-L-homocysteine + Ubiquinol (R12657, EC 2.1.1.64). Catalysed by 2-polyprenyl-6-hydroxyphenyl methylase / 3-demethylubiquinone-9 3-methyltransferase: CTT34_09425.

## Shikimate pathway, phosphoenolpyruvate + erythrose-4P => chorismate (module M00022, complete in this genome)
1. Phosphoenolpyruvate + D-Erythrose 4-phosphate <=> 2-Dehydro-3-deoxy-D-arabino-heptonate 7-phosphate. Phosphoenolpyruvate + D-Erythrose 4-phosphate + H2O <=> 2-Dehydro-3-deoxy-D-arabino-heptonate 7-phosphate + Orthophosphate (R01826, EC 2.5.1.54). Catalysed by 3-deoxy-7-phosphoheptulonate synthase: CTT34_02910, CTT34_11045.
2. 2-Dehydro-3-deoxy-D-arabino-heptonate 7-phosphate <=> 3-Dehydroquinate. 2-Dehydro-3-deoxy-D-arabino-heptonate 7-phosphate <=> 3-Dehydroquinate + Orthophosphate (R03083, EC 4.2.3.4). Catalysed by 3-dehydroquinate synthase: CTT34_03735.
3. 3-Dehydroquinate <=> 3-Dehydroshikimate. 3-Dehydroquinate <=> 3-Dehydroshikimate + H2O (R03084, EC 4.2.1.10). Catalysed by 3-dehydroquinate dehydratase II: aroQ (CTT34_17705).
4. 3-Dehydroshikimate <=> Shikimate. Shikimate + NADP+ <=> 3-Dehydroshikimate + NADPH + H+ (R02413, EC 1.1.1.25). Catalysed by shikimate dehydrogenase: CTT34_03370.
5. Shikimate <=> Shikimate 3-phosphate. ATP + Shikimate <=> ADP + Shikimate 3-phosphate (R02412, EC 2.7.1.71). Catalysed by shikimate kinase: CTT34_03730.
6. Shikimate 3-phosphate <=> 5-O-(1-Carboxyvinyl)-3-phosphoshikimate. Phosphoenolpyruvate + Shikimate 3-phosphate <=> Orthophosphate + 5-O-(1-Carboxyvinyl)-3-phosphoshikimate (R03460, EC 2.5.1.19). Catalysed by cyclohexadieny/prephenate dehydrogenase / 3-phosphoshikimate 1-carboxyvinyltransferase: CTT34_09810.
7. 5-O-(1-Carboxyvinyl)-3-phosphoshikimate <=> Chorismate. 5-O-(1-Carboxyvinyl)-3-phosphoshikimate <=> Chorismate + Orthophosphate (R01714, EC 4.2.3.5). Catalysed by chorismate synthase: CTT34_06090.

## Tryptophan biosynthesis, chorismate => tryptophan (module M00023, complete in this genome)
1. Chorismate <=> Anthranilate. Chorismate + Ammonia <=> Anthranilate + Pyruvate + H2O (R00985, EC 4.1.3.27). Catalysed by anthranilate synthase component I: CTT34_10930; anthranilate synthase component II: CTT34_06400, CTT34_10935. Alternatively: Chorismate + L-Glutamine <=> Anthranilate + Pyruvate + L-Glutamate (R00986, EC 4.1.3.27). Catalysed by anthranilate synthase component I: CTT34_10930; anthranilate synthase component II: CTT34_06400, CTT34_10935.
2. Anthranilate <=> N-(5-Phospho-D-ribosyl)anthranilate. N-(5-Phospho-D-ribosyl)anthranilate + Diphosphate <=> Anthranilate + 5-Phospho-alpha-D-ribose 1-diphosphate (R01073, EC 2.4.2.18). Catalysed by anthranilate phosphoribosyltransferase: trpD (CTT34_06405).
3. N-(5-Phospho-D-ribosyl)anthranilate <=> 1-(2-Carboxyphenylamino)-1-deoxy-D-ribulose 5-phosphate (R03509, EC 5.3.1.24). Catalysed by phosphoribosylanthranilate isomerase: CTT34_07945.
4. 1-(2-Carboxyphenylamino)-1-deoxy-D-ribulose 5-phosphate <=> Indoleglycerol phosphate. 1-(2-Carboxyphenylamino)-1-deoxy-D-ribulose 5-phosphate <=> Indoleglycerol phosphate + CO2 + H2O (R03508, EC 4.1.1.48). Catalysed by indole-3-glycerol phosphate synthase: CTT34_06410.
5. Indoleglycerol phosphate <=> L-Tryptophan. L-Serine + Indoleglycerol phosphate <=> L-Tryptophan + D-Glyceraldehyde 3-phosphate + H2O (R02722, EC 4.2.1.20). Catalysed by tryptophan synthase alpha chain: CTT34_07955, CTT34_13125; tryptophan synthase beta chain: trpB (CTT34_07950), trpB (CTT34_13130).

## Glyoxylate cycle (module M00012, complete in this genome)
1. Acetyl-CoA + Oxaloacetate <=> Citrate. Citrate + CoA <=> Acetyl-CoA + H2O + Oxaloacetate (R00351, EC 2.3.3.1, 2.3.3.5). Catalysed by citrate synthase: gltA (CTT34_05435); 2-methylcitrate synthase: CTT34_06475.
2. Citrate <=> cis-Aconitate. Citrate <=> cis-Aconitate + H2O (R01325, EC 4.2.1.3). Catalysed by aconitate hydratase A / 2-methylisocitrate dehydratase: acnA (CTT34_15630).
3. cis-Aconitate <=> Isocitrate. Isocitrate <=> cis-Aconitate + H2O (R01900, EC 4.2.1.3). Catalysed by aconitate hydratase A / 2-methylisocitrate dehydratase: acnA.
4. Isocitrate <=> Glyoxylate. Isocitrate <=> Succinate + Glyoxylate (R00479, EC 4.1.3.1). Catalysed by isocitrate/methylisocitrate lyase: CTT34_05620.
5. Acetyl-CoA + Glyoxylate <=> (S)-Malate. (S)-Malate + CoA <=> Acetyl-CoA + H2O + Glyoxylate (R00472, EC 2.3.3.9). Catalysed by malate synthase: CTT34_17275.
6. (S)-Malate <=> Oxaloacetate. (S)-Malate + NAD+ <=> Oxaloacetate + NADH + H+ (R00342, EC 1.1.1.37). Catalysed by malate dehydrogenase: CTT34_12325.

## Threonine biosynthesis, aspartate => homoserine => threonine (module M00018, complete in this genome)
1. L-Aspartate <=> 4-Phospho-L-aspartate. ATP + L-Aspartate <=> ADP + 4-Phospho-L-aspartate (R00480, EC 2.7.2.4). Catalysed by aspartate kinase: CTT34_03795.
2. 4-Phospho-L-aspartate <=> L-Aspartate 4-semialdehyde. L-Aspartate 4-semialdehyde + Orthophosphate + NADP+ <=> 4-Phospho-L-aspartate + NADPH + H+ (R02291, EC 1.2.1.11). Catalysed by aspartate-semialdehyde dehydrogenase: asd (CTT34_07930).
3. L-Aspartate 4-semialdehyde <=> L-Homoserine. L-Homoserine + NAD+ <=> L-Aspartate 4-semialdehyde + NADH + H+ (R01773, EC 1.1.1.3). Catalysed by homoserine dehydrogenase: CTT34_02590. Alternatively: L-Homoserine + NADP+ <=> L-Aspartate 4-semialdehyde + NADPH + H+ (R01775, EC 1.1.1.3). Catalysed by homoserine dehydrogenase: CTT34_02590.
4. L-Homoserine <=> O-Phospho-L-homoserine. ATP + L-Homoserine <=> ADP + O-Phospho-L-homoserine (R01771, EC 2.7.1.39). Catalysed by homoserine kinase type II: CTT34_15375.
5. O-Phospho-L-homoserine <=> L-Threonine. O-Phospho-L-homoserine + H2O <=> L-Threonine + Orthophosphate (R01466, EC 4.2.3.1). Catalysed by threonine synthase: CTT34_02595.

## Pantothenate biosynthesis, valine/L-aspartate => pantothenate (module M00119, complete in this genome)
1. L-Valine <=> 3-Methyl-2-oxobutanoic acid. Reaction R01214 (CTT34_03055), as in step 5 of module M00019.
2. 3-Methyl-2-oxobutanoic acid <=> 2-Dehydropantoate. 5,10-Methylenetetrahydrofolate + 3-Methyl-2-oxobutanoic acid + H2O <=> Tetrahydrofolate + 2-Dehydropantoate (R01226, EC 2.1.2.11). Catalysed by 3-methyl-2-oxobutanoate hydroxymethyltransferase: panB (CTT34_01890).
3. 2-Dehydropantoate <=> (R)-Pantoate. (R)-Pantoate + NADP+ <=> 2-Dehydropantoate + NADPH + H+ (R02472, EC 1.1.1.169). Catalysed by 2-dehydropantoate 2-reductase: CTT34_10825.
4. New starting compound: L-Aspartate <=> beta-Alanine. L-Aspartate <=> beta-Alanine + CO2 (R00489, EC 4.1.1.11). Catalysed by aspartate 1-decarboxylase: CTT34_01880.
5. (R)-Pantoate + beta-Alanine <=> Pantothenate. ATP + (R)-Pantoate + beta-Alanine <=> AMP + Diphosphate + Pantothenate (R02473, EC 6.3.2.1). Catalysed by pantoate--beta-alanine ligase: CTT34_01885.

## Leucine biosynthesis, 2-oxoisovalerate => 2-oxoisocaproate (module M00432, complete in this genome)
1. 3-Methyl-2-oxobutanoic acid + Acetyl-CoA <=> alpha-Isopropylmalate. alpha-Isopropylmalate + CoA <=> Acetyl-CoA + 3-Methyl-2-oxobutanoic acid + H2O (R01213, EC 2.3.3.13). Catalysed by 2-isopropylmalate synthase: leuA (CTT34_11815), CTT34_14255.
2. alpha-Isopropylmalate <=> (2R,3S)-3-Isopropylmalate. alpha-Isopropylmalate <=> 2-Isopropylmaleate + H2O (R03968, EC 4.2.1.33). Catalysed by 3-isopropylmalate/(R)-2-methylmalate dehydratase large subunit: leuC (CTT34_03185), leuC (CTT34_07915); 3-isopropylmalate/(R)-2-methylmalate dehydratase small subunit: leuD (CTT34_03190), leuD (CTT34_07920). Then: (2R,3S)-3-Isopropylmalate <=> 2-Isopropylmaleate + H2O (R04001, EC 4.2.1.33). Catalysed by 3-isopropylmalate/(R)-2-methylmalate dehydratase large subunit: leuC; 3-isopropylmalate/(R)-2-methylmalate dehydratase small subunit: leuD.
3. (2R,3S)-3-Isopropylmalate => 4-Methyl-2-oxopentanoate. (2R,3S)-3-Isopropylmalate + NAD+ <=> (2S)-2-Isopropyl-3-oxosuccinate + NADH + H+ (R04426, EC 1.1.1.85). Catalysed by 3-isopropylmalate dehydrogenase: leuB (CTT34_07925). Then: 4-Methyl-2-oxopentanoate + CO2 <=> (2S)-2-Isopropyl-3-oxosuccinate (R01652). Non-enzymatic.

## dTDP-L-Rha biosynthesis, Glc-1P => dTDP-L-Rha (module M00793, complete in this genome)
1. D-Glucose 1-phosphate <=> dTDP-glucose. dTTP + D-Glucose 1-phosphate <=> Diphosphate + dTDP-glucose (R02328, EC 2.7.7.24). Catalysed by glucose-1-phosphate thymidylyltransferase: rfbA (CTT34_12185).
2. dTDP-glucose <=> dTDP-4-oxo-6-deoxy-D-glucose. dTDP-glucose <=> dTDP-4-oxo-6-deoxy-D-glucose + H2O (R06513, EC 4.2.1.46). Catalysed by dTDP-glucose 4,6-dehydratase: rfbB (CTT34_12195).
3. dTDP-4-oxo-6-deoxy-D-glucose <=> dTDP-4-dehydro-beta-L-rhamnose (R06514, EC 5.1.3.13). Catalysed by dTDP-4-dehydrorhamnose 3,5-epimerase: rfbC (CTT34_12180).
4. dTDP-4-dehydro-beta-L-rhamnose <=> dTDP-L-rhamnose. dTDP-L-rhamnose + NADP+ <=> dTDP-4-dehydro-beta-L-rhamnose + NADPH + H+ (R02777, EC 1.1.1.133). Catalysed by dTDP-4-dehydrorhamnose reductase: CTT34_00680, rfbD (CTT34_12190).

## C5 isoprenoid biosynthesis, non-mevalonate pathway (module M00096, partly present)
1. D-Glyceraldehyde 3-phosphate + Pyruvate <=> 1-Deoxy-D-xylulose 5-phosphate. Pyruvate + D-Glyceraldehyde 3-phosphate <=> 1-Deoxy-D-xylulose 5-phosphate + CO2 (R05636, EC 2.2.1.7). Catalysed by 1-deoxy-D-xylulose-5-phosphate synthase: CTT34_17125.
2. 1-Deoxy-D-xylulose 5-phosphate <=> 2-C-Methyl-D-erythritol 4-phosphate. 2-C-Methyl-D-erythritol 4-phosphate + NADP+ <=> 1-Deoxy-D-xylulose 5-phosphate + NADPH + H+ (R05688, EC 1.1.1.267). Catalysed by 1-deoxy-D-xylulose-5-phosphate reductoisomerase: CTT34_02825.
3. 2-C-Methyl-D-erythritol 4-phosphate <=> 4-(Cytidine 5'-diphospho)-2-C-methyl-D-erythritol. 2-C-Methyl-D-erythritol 4-phosphate + CTP <=> 4-(Cytidine 5'-diphospho)-2-C-methyl-D-erythritol + Diphosphate (R05633, EC 2.7.7.60). Catalysed by 2-C-methyl-D-erythritol 4-phosphate cytidylyltransferase: CTT34_14210.
4. 4-(Cytidine 5'-diphospho)-2-C-methyl-D-erythritol <=> 2-Phospho-4-(cytidine 5'-diphospho)-2-C-methyl-D-erythritol. 4-(Cytidine 5'-diphospho)-2-C-methyl-D-erythritol + ATP <=> 2-Phospho-4-(cytidine 5'-diphospho)-2-C-methyl-D-erythritol + ADP (R05634, EC 2.7.1.148). Catalysed by 4-diphosphocytidyl-2-C-methyl-D-erythritol kinase: CTT34_06195.
5. 2-Phospho-4-(cytidine 5'-diphospho)-2-C-methyl-D-erythritol <=> 2-C-Methyl-D-erythritol 2,4-cyclodiphosphate. 2-Phospho-4-(cytidine 5'-diphospho)-2-C-methyl-D-erythritol <=> 2-C-Methyl-D-erythritol 2,4-cyclodiphosphate + CMP (R05637, EC 4.6.1.12). Catalysed by 2-C-methyl-D-erythritol 2,4-cyclodiphosphate synthase: CTT34_14205.
6. 2-C-Methyl-D-erythritol 2,4-cyclodiphosphate <=> 1-Hydroxy-2-methyl-2-butenyl 4-diphosphate. 2-C-Methyl-D-erythritol 2,4-cyclodiphosphate + 2 Reduced ferredoxin <=> 1-Hydroxy-2-methyl-2-butenyl 4-diphosphate + H2O + 2 Oxidized ferredoxin (R08689, EC 1.17.7.1). Catalysed by (E)-4-hydroxy-3-methylbut-2-enyl-diphosphate synthase: CTT34_03415. Alternatively: 1-Hydroxy-2-methyl-2-butenyl 4-diphosphate + H2O + Oxidized flavodoxin <=> 2-C-Methyl-D-erythritol 2,4-cyclodiphosphate + Reduced flavodoxin (R10859, EC 1.17.7.3). Catalysed by (E)-4-hydroxy-3-methylbut-2-enyl-diphosphate synthase: CTT34_03415.
7. 1-Hydroxy-2-methyl-2-butenyl 4-diphosphate <=> Isopentenyl diphosphate. 1-Hydroxy-2-methyl-2-butenyl 4-diphosphate + 2 Reduced ferredoxin + 2 H+ <=> Isopentenyl diphosphate + 2 Oxidized ferredoxin + H2O (R05884, EC 1.17.7.4). Catalysed by 4-hydroxy-3-methylbut-2-en-1-yl diphosphate reductase: CTT34_15670.
8. Isopentenyl diphosphate <=> Dimethylallyl diphosphate. Reaction R01123. No gene is listed for this step.

## Lysine biosynthesis, DAP aminotransferase pathway, aspartate => lysine (module M00527, partly present)
1. L-Aspartate <=> 4-Phospho-L-aspartate. Reaction R00480 (CTT34_03795), as in step 1 of module M00018.
2. 4-Phospho-L-aspartate <=> L-Aspartate 4-semialdehyde. Reaction R02291 (asd), as in step 2 of module M00018.
3. L-Aspartate 4-semialdehyde <=> (2S,4S)-4-Hydroxy-2,3,4,5-tetrahydrodipicolinate. L-Aspartate 4-semialdehyde + Pyruvate <=> (2S,4S)-4-Hydroxy-2,3,4,5-tetrahydrodipicolinate + H2O (R10147, EC 4.3.3.7). Catalysed by 4-hydroxy-tetrahydrodipicolinate synthase: CTT34_13105, CTT34_14955.
4. (2S,4S)-4-Hydroxy-2,3,4,5-tetrahydrodipicolinate <=> 2,3,4,5-Tetrahydrodipicolinate. 2,3,4,5-Tetrahydrodipicolinate + NAD+ + H2O <=> (2S,4S)-4-Hydroxy-2,3,4,5-tetrahydrodipicolinate + NADH + H+ (R04198, EC 1.17.1.8). Catalysed by 4-hydroxy-tetrahydrodipicolinate reductase: CTT34_01770. Alternatively: 2,3,4,5-Tetrahydrodipicolinate + NADP+ + H2O <=> (2S,4S)-4-Hydroxy-2,3,4,5-tetrahydrodipicolinate + NADPH + H+ (R04199, EC 1.17.1.8). Catalysed by 4-hydroxy-tetrahydrodipicolinate reductase: CTT34_01770.
5. 2,3,4,5-Tetrahydrodipicolinate <=> LL-2,6-Diaminoheptanedioate. Reaction R07613. No gene is listed for this step.
6. LL-2,6-Diaminoheptanedioate <=> meso-2,6-Diaminoheptanedioate (R02735, EC 5.1.1.7). Catalysed by diaminopimelate epimerase: CTT34_17475.
7. meso-2,6-Diaminoheptanedioate <=> L-Lysine. meso-2,6-Diaminoheptanedioate <=> L-Lysine + CO2 (R00451, EC 4.1.1.20). Catalysed by diaminopimelate decarboxylase: lysA (CTT34_17480).

## Ornithine-ammonia cycle (module M00978, partly present)
1. Ammonia <=> L-Glutamine. ATP + L-Glutamate + Ammonia <=> ADP + Orthophosphate + L-Glutamine (R00253, EC 6.3.1.2). Catalysed by glutamine synthetase: glnA (CTT34_01135).
2. L-Glutamine <=> Carbamoyl phosphate. 2 ATP + L-Glutamine + HCO3- + H2O <=> 2 ADP + Orthophosphate + L-Glutamate + Carbamoyl phosphate (R00575, EC 6.3.5.5). Catalysed by carbamoyl-phosphate synthase large subunit: carB (CTT34_01780); carbamoyl-phosphate synthase small subunit: CTT34_01775.
3. Carbamoyl phosphate <=> L-Citrulline. Carbamoyl phosphate + L-Ornithine <=> Orthophosphate + L-Citrulline (R01398, EC 2.1.3.3). Catalysed by ornithine carbamoyltransferase: argF (CTT34_06565).
4. L-Citrulline <=> N-(L-Arginino)succinate. ATP + L-Citrulline + L-Aspartate <=> AMP + Diphosphate + N-(L-Arginino)succinate (R01954, EC 6.3.4.5). Catalysed by argininosuccinate synthase: CTT34_09935.
5. N-(L-Arginino)succinate <=> L-Arginine. N-(L-Arginino)succinate <=> Fumarate + L-Arginine (R01086, EC 4.3.2.1). Catalysed by argininosuccinate lyase: argH (CTT34_17490).
6. L-Arginine <=> CO2 + Ammonia. Reaction R13308. No gene is listed for this step.

## C10-C20 isoprenoid biosynthesis, bacteria (module M00364, partly present)
1. Dimethylallyl diphosphate + Isopentenyl diphosphate <=> Geranyl diphosphate. Dimethylallyl diphosphate + Isopentenyl diphosphate <=> Diphosphate + Geranyl diphosphate (R01658, EC 2.5.1.1). Catalysed by geranylgeranyl diphosphate synthase, type II: CTT34_17120.
2. Geranyl diphosphate + Isopentenyl diphosphate <=> trans,trans-Farnesyl diphosphate. Geranyl diphosphate + Isopentenyl diphosphate <=> Diphosphate + trans,trans-Farnesyl diphosphate (R02003, EC 2.5.1.10). Catalysed by geranylgeranyl diphosphate synthase, type II: CTT34_17120.
3. trans,trans-Farnesyl diphosphate + Isopentenyl diphosphate <=> Geranylgeranyl diphosphate. trans,trans-Farnesyl diphosphate + Isopentenyl diphosphate <=> Diphosphate + Geranylgeranyl diphosphate (R02061, EC 2.5.1.29). Catalysed by geranylgeranyl diphosphate synthase, type II: CTT34_17120.

## Tyrosine biosynthesis, chorismate => arogenate => tyrosine (module M00040, partly present)
1. Chorismate <=> Prephenate (R01715, EC 5.4.99.5). Catalysed by chorismate mutase / prephenate dehydratase: CTT34_09815.
2. Prephenate <=> L-Arogenate. Reaction R01731. No gene is listed for this step.
3. L-Arogenate <=> L-Tyrosine. L-Arogenate + NAD+ <=> L-Tyrosine + CO2 + NADH + H+ (R00732, EC 1.3.1.43). Catalysed by cyclohexadieny/prephenate dehydrogenase / 3-phosphoshikimate 1-carboxyvinyltransferase: CTT34_09810.

## Further reactions
  3-Oxo-OPC8-CoA <=> OPC6-CoA. OPC6-CoA + Acetyl-CoA <=> CoA + 3-Oxo-OPC8-CoA (R07891, EC 2.3.1.16). Catalysed by acetyl-CoA acyltransferase: CTT34_06885.
  3-Oxo-OPC6-CoA <=> OPC4-CoA. OPC4-CoA + Acetyl-CoA <=> CoA + 3-Oxo-OPC6-CoA (R07895, EC 2.3.1.16). Catalysed by acetyl-CoA acyltransferase: CTT34_06885.
  3-Oxo-OPC4-CoA <=> (+)-7-Isojasmonic acid CoA. (+)-7-Isojasmonic acid CoA + Acetyl-CoA <=> CoA + 3-Oxo-OPC4-CoA (R07899, EC 2.3.1.16). Catalysed by acetyl-CoA acyltransferase: CTT34_06885.
  Acetyl-CoA <=> Acetoacetyl-CoA. 2 Acetyl-CoA <=> CoA + Acetoacetyl-CoA (R00238, EC 2.3.1.16, 2.3.1.9). Catalysed by acetyl-CoA C-acetyltransferase: CTT34_01875, CTT34_06760, CTT34_17605; acetyl-CoA acyltransferase: CTT34_06885.
  trans-Anhydromevalonate 5-phosphate <=> Isopentenyl phosphate. trans-Anhydromevalonate 5-phosphate <=> Isopentenyl phosphate + CO2 (R12895, EC 4.1.1.126). Catalysed by flavin prenyltransferase: CTT34_07655.
  2-Phosphoglycolate <=> Glycolate. 2-Phosphoglycolate + H2O <=> Glycolate + Orthophosphate (R01334, EC 3.1.3.18). Catalysed by phosphoglycolate phosphatase: CTT34_06380, CTT34_11240.
  Glycolate + Oxygen <=> Glyoxylate + Hydrogen peroxide (R00475, EC 1.1.3.15). Catalysed by glycolate dehydrogenase FAD-linked subunit: CTT34_14735; glycolate dehydrogenase FAD-binding subunit: CTT34_14740; glycolate dehydrogenase iron-sulfur subunit: CTT34_14745.
  Hydrogen peroxide <=> Oxygen. 2 Hydrogen peroxide <=> Oxygen + 2 H2O (R00009, EC 1.11.1.6). Catalysed by catalase: CTT34_05155.
  Glycine <=> L-Serine. 5,10-Methylenetetrahydrofolate + Glycine + H2O <=> Tetrahydrofolate + L-Serine (R00945, EC 2.1.2.1). Catalysed by glycine hydroxymethyltransferase: glyA (CTT34_12515).
  Hydroxypyruvate <=> D-Glycerate. D-Glycerate + NAD+ <=> Hydroxypyruvate + NADH + H+ (R01388, EC 1.1.1.81). Catalysed by glyoxylate/hydroxypyruvate reductase: CTT34_14390.
  Hydroxypyruvate <=> D-Glycerate. D-Glycerate + NADP+ <=> Hydroxypyruvate + NADPH + H+ (R01392, EC 1.1.1.79, 1.1.1.81). Catalysed by glyoxylate/hydroxypyruvate reductase: CTT34_14390.
  Glycine <=> Ammonia. Glycine + Tetrahydrofolate + NAD+ <=> 5,10-Methylenetetrahydrofolate + Ammonia + CO2 + NADH + H+ (R01221, EC 1.4.1.27). Catalysed by glycine cleavage system P protein (glycine dehydrogenase): gcvP (CTT34_09710); dihydrolipoyl dehydrogenase: lpdA (CTT34_05470); glycine cleavage system T protein (aminomethyltransferase): gcvT (CTT34_09690); glycine cleavage system H protein: gcvH (CTT34_09705).
  Demethylmenaquinol <=> Menaquinol. Demethylmenaquinol + S-Adenosyl-L-methionine <=> Menaquinol + S-Adenosyl-L-homocysteine (R09736, EC 2.1.1.163). Catalysed by demethylmenaquinone methyltransferase / 2-methoxy-6-polyprenyl-1,4-benzoquinol methylase: CTT34_15100.
  D-Mannose 6-phosphate <=> D-Mannose 1-phosphate (R01818, EC 5.4.2.8). Catalysed by phosphomannomutase / phosphoglucomutase: CTT34_02700.
  D-Mannose 1-phosphate <=> GDP-mannose. GTP + D-Mannose 1-phosphate <=> Diphosphate + GDP-mannose (R00885, EC 2.7.7.13). Catalysed by mannose-1-phosphate guanylyltransferase: CTT34_04840.
  Uroporphyrinogen III <=> Precorrin 2. 2 S-Adenosyl-L-methionine + Uroporphyrinogen III <=> 2 S-Adenosyl-L-homocysteine + Precorrin 2 (R03194, EC 2.1.1.107). Catalysed by uroporphyrin-III C-methyltransferase: cobA (CTT34_08030); uroporphyrin-III C-methyltransferase: CTT34_17510.
  Anthraniloyl-CoA <=> 2-Methylquinolin-4-ol. Anthraniloyl-CoA + 2 Malonyl-CoA <=> 2-Methylquinolin-4-ol + 3 CO2 + 3 CoA (R12049, EC 2.3.1.-). Catalysed by acyl carrier protein: CTT34_11200.
  Indoleglycerol phosphate <=> Indole. Indoleglycerol phosphate <=> Indole + D-Glyceraldehyde 3-phosphate (R02340, EC 4.2.1.20). Catalysed by tryptophan synthase alpha chain: CTT34_07955, CTT34_13125; tryptophan synthase beta chain: trpB.
  L-Methionine <=> S-Adenosyl-L-methionine. Orthophosphate + Diphosphate + S-Adenosyl-L-methionine <=> ATP + L-Methionine + H2O (R00177, EC 2.5.1.6). Catalysed by S-adenosylmethionine synthetase: CTT34_00265.
  L-Serine <=> O-Acetyl-L-serine. L-Serine + Acetyl-CoA <=> O-Acetyl-L-serine + CoA (R00586, EC 2.3.1.30). Catalysed by serine O-acetyltransferase: cysE (CTT34_03455).
  Prephenate <=> Phenylpyruvate. Prephenate <=> Phenylpyruvate + H2O + CO2 (R01373, EC 4.2.1.51). Catalysed by chorismate mutase / prephenate dehydratase: CTT34_09815.
  Phenylpyruvate <=> L-Phenylalanine. L-Phenylalanine + 2-Oxoglutarate <=> Phenylpyruvate + L-Glutamate (R00694, EC 2.6.1.1, 2.6.1.9). Catalysed by aspartate aminotransferase: CTT34_08015; histidinol-phosphate aminotransferase: CTT34_03510, CTT34_15530.
  L-Arogenate <=> L-Phenylalanine. L-Arogenate <=> L-Phenylalanine + H2O + CO2 (R00691, EC 4.2.1.51). Catalysed by chorismate mutase / prephenate dehydratase: CTT34_09815.
  3-Dehydroshikimate <=> 3,4-Dihydroxybenzoate. 3-Dehydroshikimate <=> 3,4-Dihydroxybenzoate + H2O (R01627, EC 4.2.1.118). Catalysed by 3-dehydroshikimate dehydratase: CTT34_17690.
  L-Glutamate + L-Cysteine => gamma-L-Glutamyl-L-cysteine. ATP + L-Glutamate + L-Cysteine <=> ADP + Orthophosphate + gamma-L-Glutamyl-L-cysteine (R00894, EC 6.3.2.2). Catalysed by glutamate---cysteine ligase: CTT34_12350.
  L-Histidine => Hercynine. L-Histidine + 3 S-Adenosyl-L-methionine + H+ <=> Hercynine + 3 S-Adenosyl-L-homocysteine (R01169, EC 2.1.1.44). Catalysed by L-histidine Nalpha-methyltransferase: egtD (CTT34_02275).
  trans,trans-Farnesyl diphosphate <=> di-trans,poly-cis-Undecaprenyl diphosphate. trans,trans-Farnesyl diphosphate + 8 Isopentenyl diphosphate <=> di-trans,poly-cis-Undecaprenyl diphosphate + 8 Diphosphate (R06447, EC 2.5.1.31). Catalysed by undecaprenyl diphosphate synthase: uppS (CTT34_02815).
  trans,trans-Farnesyl diphosphate <=> all-trans-Octaprenyl diphosphate. trans,trans-Farnesyl diphosphate + 5 Isopentenyl diphosphate <=> all-trans-Octaprenyl diphosphate + 5 Diphosphate (R09248, EC 2.5.1.90). Catalysed by octaprenyl-diphosphate synthase: CTT34_01260.
  Acyl-carrier protein + Malonyl-CoA <=> Malonyl-[acyl-carrier protein]. Malonyl-CoA + Acyl-carrier protein <=> CoA + Malonyl-[acyl-carrier protein] (R01626, EC 2.3.1.39). Catalysed by [acyl-carrier-protein] S-malonyltransferase: fabD (CTT34_11210).
  Acetyl-CoA <=> Malonyl-CoA. ATP + Acetyl-CoA + HCO3- <=> ADP + Orthophosphate + Malonyl-CoA (R00742, EC 6.4.1.2). Catalysed by acetyl-CoA carboxylase, biotin carboxylase subunit: accC (CTT34_09970); acetyl-CoA carboxylase carboxyl transferase subunit alpha: CTT34_02875; acetyl-CoA carboxylase carboxyl transferase subunit beta: CTT34_07960; acetyl-CoA carboxylase biotin carboxyl carrier protein: accB (CTT34_09965).
  Acetate <=> Acetyl-CoA. ATP + Acetate + CoA <=> AMP + Diphosphate + Acetyl-CoA (R00235, EC 6.2.1.1). Catalysed by acetyl-CoA synthetase: CTT34_06770, acs (CTT34_14880).
  Propanoyl-CoA + Acetyl-CoA <=> 2-Methylacetoacetyl-CoA. Propanoyl-CoA + Acetyl-CoA <=> CoA + 2-Methylacetoacetyl-CoA (R00927, EC 2.3.1.16). Catalysed by acetyl-CoA acyltransferase: CTT34_06885.
  Acetaldehyde <=> Acetate. Acetaldehyde + NADP+ + H2O <=> Acetate + NADPH + H+ (R00711, EC 1.2.1.-). Catalysed by aldehyde dehydrogenase: CTT34_14495.
